Cardiolipin Biosynthesis CL(i-14:0/a-15:0/a-15:0/i-15:0)[rac] (SMP0418063)

Organism: Mus musculus
Category: Metabolite Pathway / Metabolic

Summary
Cardiolipin (CL) is an important component of the inner mitochondrial membrane where it constitutes about 20% of the total lipid composition. It is essential for the optimal function of numerous enzymes that are involved in mitochondrial energy metabolism (Wikipedia). Cardiolipin biosynthesis occurs mainly in the mitochondria, but there also exists an alternative synthesis route for CDP-diacylglycerol that takes place in the endoplasmic reticulum. This second route may supplement this pathway. All membrane-localized enzymes are coloured dark green in the image. First, dihydroxyacetone phosphate (or glycerone phosphate) from glycolysis is used by the cytosolic enzyme glycerol-3-phosphate dehydrogenase [NAD(+)] to synthesize sn-glycerol 3-phosphate. Second, the mitochondrial outer membrane enzyme glycerol-3-phosphate acyltransferase esterifies an acyl-group to the sn-1 position of sn-glycerol 3-phosphate to form 1-acyl-sn-glycerol 3-phosphate (lysophosphatidic acid or LPA). Third, the enzyme 1-acyl-sn-glycerol-3-phosphate acyltransferase converts LPA into phosphatidic acid (PA or 1,2-diacyl-sn-glycerol 3-phosphate) by esterifying an acyl-group to the sn-2 position of the glycerol backbone. PA is then transferred to the inner mitochondrial membrane to continue cardiolipin synthesis. Fourth, magnesium-dependent phosphatidate cytidylyltransferase catalyzes the conversion of PA into CDP-diacylglycerol. Fifth, CDP-diacylglycerol--glycerol-3-phosphate 3-phosphatidyltransferase synthesizes phosphatidylglycerophosphate (PGP). Sixth, phosphatidylglycerophosphatase and protein-tyrosine phosphatase dephosphorylates PGP to form phosphatidylglycerol (PG). Last, cardiolipin synthase catalyzes the synthesis of cardiolipin by transferring a phosphatidyl group from a second CDP-diacylglycerol to PG. It requires a divalent metal cation cofactor.

References
PMID 3027100, PMID 3755721, PMID 3015943, PMID 1721057, PMID 16682971, PMID 16141072